bin_006 (David-Lee86/min-com-choc): urea degradation I
Organism: an organism or community that the file does not name
3 reactions and 5 genes.

1. Urea carboxylase
   ATP + urea + CO2 + H2O => 2 H+ + ADP + phosphate + urea-1-carboxylate  (cytosol)
   Genes: (bin_006_contig63_227857_228141_+) or (bin_006_contig63_228545_228751_+) or (bin_006_contig7_3027_3311_+) or (bin_006_contig33_188999_189928_+) or (bin_006_contig7_3715_3921_+)

2. RXN-20065
   urea-1-carboxylate + H2O => 2 carbamate + H+  (cytosol)

3. cyanase
   carbamate + 2 H+ => CO2 + ammonium  (cytosol)